Pathway: Aminoacyl-tRNA biosynthesis - Calothrix sp. PCC 7507
KEGG pathway calo00970
Organism: Calothrix sp. PCC 7507 (Prokaryotes > Bacteria > Cyanobacteriota > Calothrix)
Projected from a reference pathway through KEGG orthologs, so not all of it need apply to this organism.
Class: Genetic Information Processing > Translation

[Reactions]
- L-Asparaginyl-tRNA(Asn) => L-Aspartyl-tRNA(Asn). L-Asparaginyl-tRNA(Asn) + L-Glutamate + Orthophosphate + ADP <=> L-Aspartyl-tRNA(Asn) + L-Glutamine + ATP + H2O (R04212, EC 6.3.5.6). Catalysed by aspartyl-tRNA(Asn)/glutamyl-tRNA(Gln) amidotransferase subunit A: Cal7507_0670.
- Glutaminyl-tRNA => L-Glutamyl-tRNA(Gln). Glutaminyl-tRNA + L-Glutamate + Orthophosphate + ADP <=> L-Glutamyl-tRNA(Gln) + L-Glutamine + ATP + H2O (R03905, EC 6.3.5.7). Catalysed by aspartyl-tRNA(Asn)/glutamyl-tRNA(Gln) amidotransferase subunit A: Cal7507_0670.
- L-Glutamate => L-Glutamyl-tRNA(Glu). tRNA(Glu) + L-Glutamate + ATP <=> L-Glutamyl-tRNA(Glu) + Diphosphate + AMP (R05578, EC 6.1.1.17). Catalysed by glutamyl-tRNA synthetase: Cal7507_5949.

[Other genes on the map]
- Cal7507_R0011: tRNA-Ala [K14218]
- Cal7507_R0012: tRNA-Ala [K14218]
- Cal7507_R0023: tRNA-Ala [K14218]
- Cal7507_R0028: tRNA-Ala [K14218]
- Cal7507_R0043: tRNA-Ala [K14218]
- Cal7507_R0067: tRNA-Ala [K14218]
- Cal7507_R0080: tRNA-Ala [K14218]
- Cal7507_R0020: tRNA-Arg [K14219]
- Cal7507_R0031: tRNA-Arg [K14219]
- Cal7507_R0044: tRNA-Arg [K14219]
- Cal7507_R0073: tRNA-Arg [K14219]
- Cal7507_R0034: tRNA-Asn [K14220]
- Cal7507_R0057: tRNA-Asn [K14220]
- Cal7507_R0062: tRNA-Asp [K14221]
- Cal7507_R0076: tRNA-Asp [K14221]
- Cal7507_R0061: tRNA-Cys [K14222]
- Cal7507_R0075: tRNA-Cys [K14222]
- Cal7507_R0001: tRNA-Gln [K14223]
- Cal7507_R0055: tRNA-Gln [K14223]
- Cal7507_R0056: tRNA-Gln [K14223]
- Cal7507_R0037: tRNA-Glu [K14224]
- Cal7507_R0059: tRNA-OTHER [K14224]
- Cal7507_R0022: tRNA-Gly [K14225]
- Cal7507_R0046: tRNA-Gly [K14225]
- Cal7507_R0047: tRNA-Gly [K14225]
- Cal7507_R0063: tRNA-Gly [K14225]
- Cal7507_R0033: tRNA-His [K14226]
- Cal7507_R0066: tRNA-Ile [K14227]
- Cal7507_R0081: tRNA-Ile [K14227]
- Cal7507_R0021: tRNA-Leu [K14228]
- Cal7507_R0032: tRNA-Leu [K14228]
- Cal7507_R0035: tRNA-Leu [K14228]
- Cal7507_R0036: tRNA-Leu [K14228]
- Cal7507_R0040: tRNA-Leu [K14228]
- Cal7507_R0050: tRNA-Leu [K14228]
- Cal7507_R0052: tRNA-Leu [K14228]
- Cal7507_R0053: tRNA-Leu [K14228]
- Cal7507_R0005: tRNA-Lys [K14229]
- Cal7507_R0024: tRNA-Lys [K14229]
- Cal7507_R0041: tRNA-Lys [K14229]
- Cal7507_R0051: tRNA-Lys [K14229]
- Cal7507_R0077: tRNA-Lys [K14229]
- Cal7507_R0025: tRNA-Met [K14230]
- Cal7507_R0029: tRNA-Met [K14230]
- Cal7507_R0049: tRNA-Met [K14230]
- Cal7507_R0072: tRNA-Met [K14230]
- Cal7507_R0039: tRNA-Phe [K14231]
- Cal7507_R0058: tRNA-Phe [K14231]
- Cal7507_R0085: tRNA-Phe [K14231]
- Cal7507_R0009: tRNA-Pro [K14232]
- Cal7507_R0026: tRNA-Pro [K14232]
- Cal7507_R0027: tRNA-Pro [K14232]
- Cal7507_R0054: tRNA-Pro [K14232]
- Cal7507_R0002: tRNA-Ser [K14233]
- Cal7507_R0030: tRNA-Ser [K14233]
- Cal7507_R0038: tRNA-Ser [K14233]
- Cal7507_R0064: tRNA-Ser [K14233]
- Cal7507_R0070: tRNA-Ser [K14233]
- Cal7507_R0013: tRNA-Thr [K14234]
- Cal7507_R0019: tRNA-Thr [K14234]
- Cal7507_R0042: tRNA-Thr [K14234]
- Cal7507_R0048: tRNA-Thr [K14234]
- Cal7507_R0018: tRNA-Trp [K14235]
- Cal7507_R0060: tRNA-Trp [K14235]
- Cal7507_R0014: tRNA-Tyr [K14236]
- Cal7507_R0003: tRNA-Val [K14237]
- Cal7507_R0008: tRNA-Val [K14237]
- Cal7507_R0045: tRNA-Val [K14237]
- Cal7507_R0071: tRNA-Val [K14237]
- Cal7507_4054: aspartyl/glutamyl-tRNA(Asn/Gln) amidotransferase subunit
- Cal7507_5096: aspartyl/glutamyl-tRNA(Asn/Gln) amidotransferase subunit
- Cal7507_0197: aspartyl/glutamyl-tRNA(Asn/Gln) amidotransferase subunit
